One subsystem of AGORA 1.03 Prevotella oralis ATCC 33269, a genome-scale metabolic model of Prevotella oralis ATCC 33269: 9 reactions and 6 genes.

1. acyl-carrier protein synthase, EC 2.7.8.7
   apoprotein + CoA => acyl carrier protein + H+ + adenosine 3,5-bismonophosphate(4-)  (cytosol)
   Genes: g.3533.peg.1748

2. Pantothenate Kinase, EC 2.7.1.33
   ATP + (R)-Pantothenate => D-4-Phosphopantothenate + ADP + H+  (cytosol)
   Genes: 873533.3.peg.86

3. Phosphopantothenate-Cysteine Ligase, EC 6.3.2, 6.3.2.5
   D-4-Phosphopantothenate + ATP + L-cysteine => N-((R)-4-Phosphopantothenoyl)-L-cysteine + AMP + H+ + Diphosphate  (cytosol)

4. Phosphopantothenoylcysteine Decarboxylase, EC 4.1.1.36
   N-((R)-4-Phosphopantothenoyl)-L-cysteine + H+ => CO2 + Pantetheine 4-phosphate  (cytosol)

5. Phosphopantetheine Adenylyltransferase (Ec 2.7.7.3)
   ATP + H+ + Pantetheine 4-phosphate => Dephospho-CoA + Diphosphate  (cytosol)
   Genes: 873533.3.peg.1158

6. Dephospho Coenzyme A Kinase, EC 2.7.1.24
   ATP + Dephospho-CoA => ADP + CoA + H+  (cytosol)
   Genes: 873533.3.peg.558

7. 2 dehydropantoate formaldehyde lyase 3 methyl 2 oxobutanoate forming
   2-Dehydropantoate <=> 3-methyl-2-oxobutanoate + formaldehyde  (cytosol)
   Genes: g.3533.peg.2029

8. 3-methyl-2-oxobutanoate hydroxymethyltransferase, EC 2.1.2.11
   3-methyl-2-oxobutanoate + H2O + 5,10-Methylenetetrahydrofolate => 2-Dehydropantoate + 5,6,7,8-Tetrahydrofolate  (cytosol)
   Genes: g.3533.peg.2029

9. 2 dehydropantoate 2 reductase
   2-Dehydropantoate + H+ + NADPH <=> NADP+ + (R)-Pantoate  (cytosol)
   Genes: g.3533.peg.631

Genes: g.3533.peg.2029, g.3533.peg.1748, 873533.3.peg.558, g.3533.peg.631, 873533.3.peg.86, 873533.3.peg.1158

Subsystem: CoA synthesis